SRR9205747.asm1 (Gibbons-Lab/2021_microbiome_course_data): Terpenoid backbone biosynthesis
Organism: an organism or community that the file does not name
3 reactions and 3 genes.
The model file names no subsystems; reactions are grouped by the subsystem or pathway that their identifiers have in BiGG, VMH, KEGG or MetaCyc, so a group may be only a fragment of its pathway.

1. Geranylgeranyltranstransferase (GGTT), EC 2.5.1.81
   Geranylgeranyl diphosphate + Isopentenyl diphosphate → All trans Pentaprenyl diphosphate + Diphosphate  (cytosol)
   Genes: k141_25_124 or k141_89_265
   Rhea 25694, 25695; KEGG R07475; MetaNetX MNXR100137

2. Trans pentaprenyltranstransferase (PPTT), EC 2.5.1.-
   Isopentenyl diphosphate + All trans Pentaprenyl diphosphate → All trans Hexaprenyl diphosphate + Diphosphate  (cytosol)
   Genes: k141_89_265
   Rhea 22632, 22633; KEGG R05613; MetaNetX MNXR103150

3. 2C-methyl-D-erythritol 2,4 cyclodiphosphate dehydratase (MECDPDH_syn)
   2-C-methyl-D-erythritol 2,4-cyclodiphosphate + Nicotinamide adenine dinucleotide phosphate - reduced → 1-hydroxy-2-methyl-2-(E)-butenyl 4-diphosphate + H2O + Nicotinamide adenine dinucleotide phosphate  (cytosol)
   Genes: k141_89_54
   MetaNetX MNXR101451